# Biotin metabolism - Stutzerimonas stutzeri ATCC 17588 = LMG 11199
KEGG pathway psz00780
Organism: Stutzerimonas stutzeri ATCC 17588 = LMG 11199 (Prokaryotes > Bacteria > other Gammaproteobacteria > Stutzerimonas)
Derived from the reference map by orthology, which does not show that the pathway is active here.
Class: Metabolism > Metabolism of cofactors and vitamins

Biotin (vitamin H or vitamin B7) is the essential cofactor of biotin-dependent carboxylases, such as pyruvate carboxylase and acetyl-CoA carboxylase. Mammals cannot synthesize biotin, while in bacteria, fungi, and plants it is synthesized from pimelate thioester through different pathways. In E. coli and many organisms, pimelate thioester is derived from malonyl-ACP. The pathway starts with the methylation to malonyl-ACP methyl ester, followed by the fatty acid chain elongation cycle to form pimeloyl-ACP methyl ester, which is then demethylated to form pimeloyl-ACP. Pimeloyl-ACP is converted to biotin through the final four steps in the biotin bicyclic ring assembly, which are conserved among biotin-producing organisms. In B. subtilis, biotin is derived from pimeloyl-ACP formed by oxidative cleavage of long-chain acyl-ACPs. Some bacteria synthesize biotin from pimeloyl-CoA derived from pimelate. Biotin is covalently attached to biotin-dependent carboxylase by biotin protein ligase, also known as holocarboxylase synthase in mammals, to form an active holocarboxylase. After degradation of the biotinylated carboxylase into biocytin, it is further degraded by biotinidase to release free biotin, which is recycled in holocarboxylase synthesis. Biotin is catabolized by beta-oxidation of the valeric acid side chain or oxidation of sulfur in the heterocyclic ring.

Pimeloyl-ACP biosynthesis, BioC-BioH pathway, malonyl-ACP => pimeloyl-ACP (module M00572, complete in this genome)
Step 1: Malonyl-[acyl-carrier protein] => Malonyl-[acp] methyl ester. S-Adenosyl-L-methionine + Malonyl-[acyl-carrier protein] <=> S-Adenosyl-L-homocysteine + Malonyl-[acp] methyl ester (R09543, EC 2.1.1.197). Catalysed by malonyl-CoA O-methyltransferase: bioC (PSTAB_3814).
Step 2: Malonyl-[acp] methyl ester => 3-Ketoglutaryl-[acp] methyl ester. Malonyl-[acp] methyl ester + Malonyl-[acyl-carrier protein] <=> 3-Ketoglutaryl-[acp] methyl ester + CO2 + Acyl-carrier protein (R10115, EC 2.3.1.179, 2.3.1.41). Catalysed by 3-oxoacyl-[acyl-carrier-protein] synthase I: fabB (PSTAB_1789); 3-oxoacyl-[acyl-carrier-protein] synthase II: fabF (PSTAB_2601).
Step 3: 3-Ketoglutaryl-[acp] methyl ester => 3-Hydroxyglutaryl-[acp] methyl ester. 3-Ketoglutaryl-[acp] methyl ester + NADPH + H+ <=> 3-Hydroxyglutaryl-[acp] methyl ester + NADP+ (R10116, EC 1.1.1.100). Catalysed by 3-oxoacyl-[acyl-carrier protein] reductase: speA (PSTAB_3196), fabG (PSTAB_2603), PSTAB_1898.
Step 4: 3-Hydroxyglutaryl-[acp] methyl ester => Enoylglutaryl-[acp] methyl ester. 3-Hydroxyglutaryl-[acp] methyl ester <=> Enoylglutaryl-[acp] methyl ester + H2O (R10117, EC 4.2.1.59). Catalysed by 3-hydroxyacyl-[acyl-carrier-protein] dehydratase: fabZ (PSTAB_1452).
Step 5: Enoylglutaryl-[acp] methyl ester => Glutaryl-[acp] methyl ester. Enoylglutaryl-[acp] methyl ester + NADPH + H+ <=> Glutaryl-[acp] methyl ester + NADP+ (R10118, EC 1.3.1.10). Catalysed by enoyl-[acyl-carrier protein] reductase I: fabI (PSTAB_2147).
Step 6: Glutaryl-[acp] methyl ester => 3-Ketopimeloyl-[acp] methyl ester. Glutaryl-[acp] methyl ester + Malonyl-[acyl-carrier protein] <=> 3-Ketopimeloyl-[acp] methyl ester + CO2 + Acyl-carrier protein (R10119, EC 2.3.1.179, 2.3.1.41). Catalysed by 3-oxoacyl-[acyl-carrier-protein] synthase I: fabB; 3-oxoacyl-[acyl-carrier-protein] synthase II: fabF.
Step 7: 3-Ketopimeloyl-[acp] methyl ester => 3-Hydroxypimeloyl-[acp] methyl ester. 3-Ketopimeloyl-[acp] methyl ester + NADPH + H+ <=> 3-Hydroxypimeloyl-[acp] methyl ester + NADP+ (R10120, EC 1.1.1.100). Catalysed by 3-oxoacyl-[acyl-carrier protein] reductase: speA, fabG, PSTAB_1898.
Step 8: 3-Hydroxypimeloyl-[acp] methyl ester => Enoylpimeloyl-[acp] methyl ester. 3-Hydroxypimeloyl-[acp] methyl ester <=> Enoylpimeloyl-[acp] methyl ester + H2O (R10121, EC 4.2.1.59). Catalysed by 3-hydroxyacyl-[acyl-carrier-protein] dehydratase: fabZ.
Step 9: Enoylpimeloyl-[acp] methyl ester => Pimeloyl-[acyl-carrier protein] methyl ester. Enoylpimeloyl-[acp] methyl ester + NADPH + H+ <=> Pimeloyl-[acyl-carrier protein] methyl ester + NADP+ (R10122, EC 1.3.1.10). Catalysed by enoyl-[acyl-carrier protein] reductase I: fabI.
Step 10: Pimeloyl-[acyl-carrier protein] methyl ester => Pimeloyl-[acyl-carrier protein]. Pimeloyl-[acyl-carrier protein] methyl ester + H2O <=> Pimeloyl-[acyl-carrier protein] + Methanol (R09725, EC 3.1.1.85). Catalysed by pimeloyl-[acyl-carrier protein] methyl ester esterase: bioH (PSTAB_3815).

Biotin biosynthesis, pimeloyl-ACP/CoA => biotin (module M00123, complete in this genome)
Step 1: Pimeloyl-[acyl-carrier protein] => 8-Amino-7-oxononanoate. Pimeloyl-[acyl-carrier protein] + L-Alanine <=> 8-Amino-7-oxononanoate + Acyl-carrier protein + CO2 (R10124, EC 2.3.1.47). Catalysed by 8-amino-7-oxononanoate synthase: bioF (PSTAB_3816).
Step 2: New starting compound: Pimeloyl-CoA => 8-Amino-7-oxononanoate. Pimeloyl-CoA + L-Alanine <=> 8-Amino-7-oxononanoate + CoA + CO2 (R03210, EC 2.3.1.47). Catalysed by 8-amino-7-oxononanoate synthase: bioF.
Step 3: 8-Amino-7-oxononanoate => 7,8-Diaminononanoate. S-Adenosyl-L-methionine + 8-Amino-7-oxononanoate <=> S-Adenosyl-4-methylthio-2-oxobutanoate + 7,8-Diaminononanoate (R03231, EC 2.6.1.62). Catalysed by adenosylmethionine---8-amino-7-oxononanoate aminotransferase: bioA (PSTAB_3904).
Step 4: 7,8-Diaminononanoate => Dethiobiotin. ATP + 7,8-Diaminononanoate + CO2 <=> ADP + Orthophosphate + Dethiobiotin (R03182, EC 6.3.3.3). Catalysed by dethiobiotin synthetase: bioD (PSTAB_3813).
Step 5: Dethiobiotin => Biotin. Dethiobiotin + Sulfur donor + 2 S-Adenosyl-L-methionine + 2 e- + 2 H+ <=> Biotin + 2 L-Methionine + 2 5'-Deoxyadenosine (R01078, EC 2.8.1.6). Catalysed by biotin synthase: bioB (PSTAB_3817).

Further reactions
  8-Amino-7-(carboxyamino)nonanoate => Dethiobiotin. 8-Amino-7-(carboxyamino)nonanoate + ATP <=> Dethiobiotin + ADP + Orthophosphate (R12934, EC 6.3.3.3). Catalysed by dethiobiotin synthetase: bioD.

Modules complete in this genome
  Biotin biosynthesis, pimeloyl-ACP/CoA => biotin (M00123)
  Pimeloyl-ACP biosynthesis, BioC-BioH pathway, malonyl-ACP => pimeloyl-ACP (M00572)
